Cardiolipin Biosynthesis CL(16:0/18:1(9Z)/22:5(7Z,10Z,13Z,16Z,19Z)/16:1(9Z)) (SMP0206318)

Organism: Homo sapiens
Category: Metabolite Pathway / Metabolic

Description:
Cardiolipin (CL) is an important component of the inner mitochondrial membrane where it constitutes about 20% of the total lipid composition. It is essential for the optimal function of numerous enzymes that are involved in mitochondrial energy metabolism (Wikipedia). Cardiolipin biosynthesis occurs mainly in the mitochondria, but there also exists an alternative synthesis route for CDP-diacylglycerol that takes place in the endoplasmic reticulum. This second route may supplement this pathway. All membrane-localized enzymes are coloured dark green in the image. First, dihydroxyacetone phosphate (or glycerone phosphate) from glycolysis is used by the cytosolic enzyme glycerol-3-phosphate dehydrogenase [NAD(+)] to synthesize sn-glycerol 3-phosphate. Second, the mitochondrial outer membrane enzyme glycerol-3-phosphate acyltransferase esterifies an acyl-group to the sn-1 position of sn-glycerol 3-phosphate to form 1-acyl-sn-glycerol 3-phosphate (lysophosphatidic acid or LPA). Third, the enzyme 1-acyl-sn-glycerol-3-phosphate acyltransferase converts LPA into phosphatidic acid (PA or 1,2-diacyl-sn-glycerol 3-phosphate) by esterifying an acyl-group to the sn-2 position of the glycerol backbone. PA is then transferred to the inner mitochondrial membrane to continue cardiolipin synthesis. Fourth, magnesium-dependent phosphatidate cytidylyltransferase catalyzes the conversion of PA into CDP-diacylglycerol. Fifth, CDP-diacylglycerol--glycerol-3-phosphate 3-phosphatidyltransferase synthesizes phosphatidylglycerophosphate (PGP). Sixth, phosphatidylglycerophosphatase and protein-tyrosine phosphatase dephosphorylates PGP to form phosphatidylglycerol (PG). Last, cardiolipin synthase catalyzes the synthesis of cardiolipin by transferring a phosphatidyl group from a second CDP-diacylglycerol to PG. It requires a divalent metal cation cofactor.

Reactions among these elements:
1. Dihydroxyacetone phosphate + NADH => Glycerol 3-phosphate + NAD; catalyst: Glycerol-3-phosphate dehydrogenase [NAD(+)], cytoplasmic (GPD1)
2. LysoPA(16:0/0:0) + Oleoyl-CoA => PA(16:0/18:1(9Z)) + Coenzyme A; catalyst: 1-Acyl-sn-glycerol-3-phosphate acyltransferase epsilon (AGPAT5)
3. Cytidine triphosphate + PA(16:0/18:1(9Z)) => Pyrophosphate + CDP-DG(16:0/18:1(9Z)); catalyst: Phosphatidate cytidylyltransferase 2 (CDS2)
4. CDP-DG(16:0/18:1(9Z)) + Glycerol 3-phosphate => PGP(16:0/18:1(9Z)) + Cytidine monophosphate; catalyst: CDP-diacylglycerol--glycerol-3-phosphate 3-phosphatidyltransferase, mitochondrial (PGS1)

Proteins:
Glycerol-3-phosphate dehydrogenase [NAD(+)], cytoplasmic (GPD1, P21695); 1-Acyl-sn-glycerol-3-phosphate acyltransferase epsilon (AGPAT5, Q9NUQ2); Phosphatidate cytidylyltransferase 2 (CDS2, O95674); CDP-diacylglycerol--glycerol-3-phosphate 3-phosphatidyltransferase, mitochondrial (PGS1, Q32NB8); Phosphatidylglycerophosphatase and protein-tyrosine phosphatase 1 (PTPMT1, Q8WUK0); Cardiolipin synthase (CRLS1, Q9UJA2); Glycerol-3-phosphate acyltransferase

Genes in the diagram:
GPAM

Metabolites:
CDP-DG(16:0/18:1(9Z)); CDP-DG(22:5(7Z,10Z,13Z,16Z,19Z)/16:1(9Z)); Coenzyme A; Cytidine monophosphate; Cytidine triphosphate; Dihydroxyacetone phosphate; Glycerol 3-phosphate; Hydrogen Ion; LysoPA(16:0/0:0); NAD; NADH; Oleoyl-CoA; PA(16:0/18:1(9Z)); PG(16:0/16:0); PGP(16:0/18:1(9Z)); Phosphate; Pyrophosphate; Water

References:
PMID 16678169, PMID 21173190, PMID 22409430, PMID 18238778, PMID 24549054, PMID 7772607, PMID 14702039, PMID 17974005